Pathway: Biosynthesis of unsaturated fatty acids - Calothrix sp. PCC 6303
KEGG pathway calt01040
Organism: Calothrix sp. PCC 6303 (Prokaryotes > Bacteria > Cyanobacteriota > Calothrix)
Genes are placed on KEGG's reference pathway by orthology. The organism may not use every step.
Class: Metabolism > Lipid metabolism

Reactions
Stearoyl-CoA => Oleoyl-CoA. Stearoyl-CoA + 2 Ferrocytochrome b5 + Oxygen + 2 H+ <=> Oleoyl-CoA + 2 Ferricytochrome b5 + 2 H2O (R02222, EC 1.14.19.1). Catalysed by stearoyl-CoA desaturase (Delta-9 desaturase): Cal6303_5148.
Palmitoyl-CoA => Palmitoleoyl-CoA. Palmitoyl-CoA + 2 Ferrocytochrome b5 + Oxygen + 2 H+ <=> Palmitoleoyl-CoA + 2 Ferricytochrome b5 + 2 H2O (R12173, EC 1.14.19.1). Catalysed by stearoyl-CoA desaturase (Delta-9 desaturase): Cal6303_5148.
